EMBL GEMs Ureibacillus thermosphaericus str Thermo BF: Threonine and Lysine Metabolism
Organism: Ureibacillus thermosphaericus str Thermo BF
13 reactions and 15 genes.
The model file names no subsystems; reactions are grouped by the subsystem or pathway that their identifiers have in BiGG, VMH, KEGG or MetaCyc, so a group may be only a fragment of its pathway.

- L-Aspartate + ATP <=> 4-Phospho-L-aspartate + ADP in the cytosol. Aspartate kinase (EC 2.7.2.4), encoded by WP_016837197.1 or WP_026019123.1.
- L-Aspartate 4-semialdehyde + NADP+ + Phosphate <=> 4-Phospho-L-aspartate + H+ + NADPH in the cytosol. Aspartate-semialdehyde dehydrogenase (EC 1.2.1.11), encoded by WP_016836814.1.
- L-Homoserine + NADP+ <=> L-Aspartate 4-semialdehyde + H+ + NADPH in the cytosol. Homoserine dehydrogenase (NADPH) (EC 1.1.1.3), encoded by WP_016837661.1.
- L-Aspartate 4-semialdehyde + Pyruvate => 2,3-Dihydrodipicolinate + H+ + 2 H2O in the cytosol. Dihydrodipicolinate synthase, encoded by WP_016837935.1.
- 2,3-Dihydrodipicolinate + H+ + NADPH => NADP+ + 2,3,4,5-Tetrahydrodipicolinate in the cytosol. Dihydrodipicolinate reductase (NADPH) (EC 1.3.1.26), encoded by WP_016836979.1.
- H2O + Succinyl-CoA + 2,3,4,5-Tetrahydrodipicolinate => CoA + N-Succinyl-2-L-amino-6-oxoheptanedioate in the cytosol. Tetrahydrodipicolinate succinylase (EC 2.3.1.117), encoded by WP_016838711.1.
- 2-Oxoglutarate + N-Succinyl-LL-2,6-diaminoheptanedioate <=> L-Glutamate + N-Succinyl-2-L-amino-6-oxoheptanedioate in the cytosol. Succinyldiaminopimelate transaminase (EC 2.6.1.17), encoded by WP_016838115.1.
- ATP + L-Homoserine => ADP + H+ + O-Phospho-L-homoserine in the cytosol. Homoserine kinase (EC 2.7.1.39), encoded by WP_016838347.1.
- H2O + O-Phospho-L-homoserine => Phosphate + L-Threonine in the cytosol. Threonine synthase (EC 4.2.3.1), encoded by WP_016838346.1.
- H2O + N-Succinyl-LL-2,6-diaminoheptanedioate => LL-2,6-Diaminoheptanedioate + Succinate in the cytosol. Succinyl-diaminopimelate desuccinylase (EC 3.5.1.18), encoded by WP_016837062.1 or WP_016837792.1.
- LL-2,6-Diaminoheptanedioate <=> Meso-2,6-Diaminoheptanedioate in the cytosol. Diaminopimelate epimerase (EC 5.1.1.7), encoded by WP_016839417.1.
- Meso-2,6-Diaminoheptanedioate + H+ => CO2 + L-Lysine in the cytosol. Diaminopimelate decarboxylase (EC 4.1.1.20), encoded by WP_016836909.1.
- H+ + L-Lysine => 1,5-Diaminopentane + CO2 in the cytosol. Lysine decarboxylase (EC 4.1.1.18), encoded by WP_016838879.1.

Genes: WP_016836814.1, WP_016837197.1, WP_026019123.1, WP_016836909.1, WP_016839417.1, WP_016836979.1, WP_016837935.1, WP_016837661.1, WP_016838347.1, WP_016838879.1, WP_016837062.1, WP_016837792.1, WP_016838115.1, WP_016838711.1, WP_016838346.1